(S)-lactate fermentation to propanoate, acetate and hydrogen in an organism or community that the file does not name
Subsystem of SRR22360832_bin.28 (ParkinsonLab/Chicken_microbiome), a genome-scale metabolic model of an organism or community that the file does not name. It holds 4 reactions and 3 genes.

1. Acetyl-CoA:formate C-acetyltransferase (rxn00157_c0), EC 2.3.1.54
   CoA + Pyruvate → Acetyl-CoA + Formate  (cytosol)
   Genes: k141_31805_5279_7495

2. acetyl-CoA:phosphate acetyltransferase (rxn00173_c0), EC 2.3.1.8
   Phosphate + Acetyl-CoA ⇌ CoA + Acetylphosphate  (cytosol)
   Genes: k141_94166_52717_51743

3. ATP:acetate phosphotransferase (rxn00225_c0), EC 2.7.2.1
   ATP + Acetate ⇌ ADP + Acetylphosphate  (cytosol)
   Genes: k141_94166_51716_50517

4. propanoyl-CoA:formate C-propanoyltransferase (rxn04794_c0), EC 2.3.1.54
   CoA + 2-Oxobutyrate → Formate + Propionyl-CoA  (cytosol)
   Genes: k141_31805_5279_7495

Genes: k141_31805_5279_7495, k141_94166_52717_51743, k141_94166_51716_50517